A KEGG organism pathway
Organism: Mycobacterium canettii CIPT 140070010 (Prokaryotes > Bacteria > Actinomycetota > Mycobacterium)
Projected from a reference pathway through KEGG orthologs, so not all of it need apply to this organism.

Reaction sequence 1 (genes listed for only part of it)
(1) Pyruvate => (R)-2-Methylmalate. Reaction R07399. No gene is listed for this step.
(2) (R)-2-Methylmalate <=> 2-Methylmaleate. (R)-2-Methylmalate <=> 2-Methylmaleate + H2O (R03896, EC 4.2.1.35). Catalysed by 3-isopropylmalate/(R)-2-methylmalate dehydratase large subunit: leuC (BN42_40993); 3-isopropylmalate/(R)-2-methylmalate dehydratase small subunit: leuD (BN42_40992).
(3) 2-Methylmaleate <=> D-erythro-3-Methylmalate. 2-Methylmaleate + H2O <=> D-erythro-3-Methylmalate (R03898, EC 4.2.1.35). Catalysed by 3-isopropylmalate/(R)-2-methylmalate dehydratase large subunit: leuC; 3-isopropylmalate/(R)-2-methylmalate dehydratase small subunit: leuD.
(4) D-erythro-3-Methylmalate <=> 2-Oxobutanoate. 2-Oxobutanoate + CO2 + NADH + H+ <=> D-erythro-3-Methylmalate + NAD+ (R00994, EC 1.1.1.85). Catalysed by 3-isopropylmalate dehydrogenase: leuB (BN42_41002).

Further reactions
  Pyruvate => (S)-2-Acetolactate. (S)-2-Acetolactate + CO2 <=> 2 Pyruvate (R00226, EC 2.2.1.6). Catalysed by acetolactate synthase I/II/III large subunit: ilvB (BN42_41011), ilvX (BN42_80003), BN42_50148; acetolactate synthase I/III small subunit: ilvH (BN42_41010).
  Itaconate <=> Itaconyl-CoA. ATP + Itaconate + CoA <=> ADP + Orthophosphate + Itaconyl-CoA (R02404, EC 6.2.1.5). Catalysed by succinyl-CoA synthetase alpha subunit: sucD (BN42_20764); succinyl-CoA synthetase beta subunit: sucC (BN42_20763).

The pathway described above: C5-Branched dibasic acid metabolism - Mycobacterium canettii CIPT 140070010
KEGG pathway mcx00660
Class: Metabolism > Carbohydrate metabolism
